One subsystem of iCN718 strain model 470.3354, a genome-scale metabolic model of Acinetobacter baumannii strain 470.3354: 5 reactions and 1 gene.

reaction | equation | compartment | EC | gene rule | PMID
Glucose-1-phosphate thymidylyltransferase | DTTP C10H13N2O14P3 + D-Glucose 1-phosphate + H+ => DTDPglucose + Diphosphate | cytosol | 2.7.7.24 | - | -
DTDPglucose 4,6-dehydratase | DTDPglucose => DTDP-4-dehydro-6-deoxy-D-glucose + H2O | cytosol | 4.2.1.46 | - | -
DTDP-4-dehydrorhamnose 3,5-epimerase | DTDP-4-dehydro-6-deoxy-D-glucose => DTDP-4-dehydro-6-deoxy-L-mannose | cytosol | 5.1.3.13 | - | -
DTDP-4-dehydrorhamnose reductase | DTDP-4-dehydro-6-deoxy-L-mannose + H+ + NADPH => DTDP-L-rhamnose + NADP+ | cytosol | 1.1.1.133 | - | -
UDPglucose 4-epimerase | DTDPglucose <=> Dtdp-galactose | cytosol | - | ABAYE1562 | -

Subsystem: Nucleotide sugars metabolism